One subsystem of Path2Models BMID000000142398, a genome-scale metabolic model of Chlamydia trachomatis L1/115: 8 reactions and 5 genes.
The model assigns no subsystems; reactions are grouped by the KEGG pathway of their KEGG reaction, so a group may be only a fragment of its pathway. Arrows are two-way because the pipeline did not curate directions.

1. citrate hydro-lyase (cis-aconitate-forming), EC 4.2.1.3, 4.2.1.4
   H2O + cis-aconitate(3-) ⇌ citrate  (intracellular)

2. acetyl-CoA:oxaloacetate C-acetyltransferase (thioester-hydrolysing), EC 2.3.3.1, 2.3.3.3, 4.1.3.7
   H2O + acetyl-CoA(4-) + oxaloacetate ⇌ H(+) + CoA + citrate  (intracellular)

3. 10-Formyltetrahydrofolate amidohydrolase, EC 3.5.1.10
   H2O + 10-formyltetrahydrofolate(2-) ⇌ H(+) + formate + (6S)-5,6,7,8-tetrahydrofolate  (intracellular)

4. 5,10-Methylenetetrahydrofolate:glycine hydroxymethyltransferase, EC 2.1.2.1
   (6R)-5,10-methylenetetrahydrofolate + H2O + glycine ⇌ L-serine + (6S)-5,6,7,8-tetrahydrofolate  (intracellular)
   Genes: L1115_00451 or MetaCyc_GJU4_458_MONOMER

5. L-Serine:glyoxylate aminotransferase, EC 2.6.1.45
   L-serine + glyoxylate ⇌ glycine + 3-hydroxypyruvate  (intracellular)
   Genes: L1115_00451

6. glycine synthase, EC 1.4.4.2, 1.8.1.4, 2.1.2.10
   glycine + (6S)-5,6,7,8-tetrahydrofolate + NAD(+) ⇌ NADH(2-) + CO(2) + NH4(+) + (6R)-5,10-methylenetetrahydrofolate  (intracellular)
   Genes: L1115_00288 or MetaCyc_GJU4_588_MONOMER

7. (S)-malate:NAD+ oxidoreductase, EC 1.1.1.299, 1.1.1.37, 1.1.1.38
   H(+) + NADH(2-) + oxaloacetate ⇌ NAD(+) + (S)-malate  (intracellular)
   Genes: L1115_00390

8. hydrogen-peroxide:hydrogen-peroxide oxidoreductase, EC 1.11.1.21, 1.11.1.6
   2 H2O + dioxygen ⇌ 2 hydrogen peroxide  (intracellular)

Subsystem: Glyoxylate and dicarboxylate metabolism